Cardiolipin Biosynthesis CL(20:2(11Z,14Z)/14:0/18:2(9Z,12Z)/20:4(5Z,8Z,11Z,14Z)) (SMP0671545)

Organism: Rattus norvegicus
Category: Metabolite Pathway / Metabolic
Propagated by homology from SMP0228911

Summary:
Cardiolipin (CL) is an important component of the inner mitochondrial membrane where it constitutes about 20% of the total lipid composition. It is essential for the optimal function of numerous enzymes that are involved in mitochondrial energy metabolism (Wikipedia). Cardiolipin biosynthesis occurs mainly in the mitochondria, but there also exists an alternative synthesis route for CDP-diacylglycerol that takes place in the endoplasmic reticulum. This second route may supplement this pathway. All membrane-localized enzymes are coloured dark green in the image. First, dihydroxyacetone phosphate (or glycerone phosphate) from glycolysis is used by the cytosolic enzyme glycerol-3-phosphate dehydrogenase [NAD(+)] to synthesize sn-glycerol 3-phosphate. Second, the mitochondrial outer membrane enzyme glycerol-3-phosphate acyltransferase esterifies an acyl-group to the sn-1 position of sn-glycerol 3-phosphate to form 1-acyl-sn-glycerol 3-phosphate (lysophosphatidic acid or LPA). Third, the enzyme 1-acyl-sn-glycerol-3-phosphate acyltransferase converts LPA into phosphatidic acid (PA or 1,2-diacyl-sn-glycerol 3-phosphate) by esterifying an acyl-group to the sn-2 position of the glycerol backbone. PA is then transferred to the inner mitochondrial membrane to continue cardiolipin synthesis. Fourth, magnesium-dependent phosphatidate cytidylyltransferase catalyzes the conversion of PA into CDP-diacylglycerol. Fifth, CDP-diacylglycerol--glycerol-3-phosphate 3-phosphatidyltransferase synthesizes phosphatidylglycerophosphate (PGP). Sixth, phosphatidylglycerophosphatase and protein-tyrosine phosphatase dephosphorylates PGP to form phosphatidylglycerol (PG). Last, cardiolipin synthase catalyzes the synthesis of cardiolipin by transferring a phosphatidyl group from a second CDP-diacylglycerol to PG. It requires a divalent metal cation cofactor.

References:
PMID 15057822, PMID 22673903, PMID 15489334, PMID 15632090